Murein Biosynthesis in Sphingomonas paucimobilis NBRC 13935
Subsystem of EMBL GEMs Sphingomonas paucimobilis NBRC 13935, a genome-scale metabolic model of Sphingomonas paucimobilis NBRC 13935. It holds 12 reactions and 7 genes.
The model file names no subsystems; reactions are grouped by the subsystem or pathway that their identifiers have in BiGG, VMH, KEGG or MetaCyc, so a group may be only a fragment of its pathway.

- H2O + Two linked disacharide pentapeptide and tripeptide murein units (uncrosslinked, middle of chain) -> D-Alanine + Two linked disacharide tetrapeptide and tripeptide murein units (uncrosslinked, middle of chain) in the periplasm. Murein D,D-carboxypeptidase (murein5p3p) (periplasm) (EC 3.4.16.4), encoded by I6G65_RS02225.
- H2O + Two linked disacharide tetrapeptide and tripeptide murein units (uncrosslinked, middle of chain) -> D-Alanine + Two linked disacharide tripeptide murein units (uncrosslinked, middle of chain) in the periplasm. Murein L,D-carboxypeptidase (murein4p3p) (periplasm) (EC 3.4.17.13), no gene assigned.
- 2 Undecaprenyl-diphospho-N-acetylmuramoyl-(N-acetylglucosamine)-L-ala-D-glu-meso-2,6-diaminopimeloyl-D-ala-D-ala [cytosol] -> 2 H+ [cytosol] + 2 Undecaprenyl diphosphate [cytosol] + Two linked disacharide pentapeptide murein units (uncrosslinked, middle of chain) [periplasm]. Murein polymerizing transglycosylase, encoded by I6G65_RS05085 or I6G65_RS07465 or WP_082052409.1 or I6G65_RS09775 or (murJ and WP_082052409.1).
- Two linked disacharide pentapeptide murein units (uncrosslinked, middle of chain) -> D-Alanine + Two disacharide linked murein units, pentapeptide crosslinked tetrapeptide (A2pm->D-ala) (middle of chain) in the periplasm. Murein crosslinking transpeptidase 1A:(A2pm->D-ala) (periplasm), encoded by mrdA or I6G65_RS05085 or WP_082052409.1.
- H2O + Two disacharide linked murein units, pentapeptide crosslinked tetrapeptide (A2pm->D-ala) (middle of chain) -> D-Alanine + Two disacharide linked murein units, tetrapeptide corsslinked tetrapeptide (A2pm->D-ala) (middle of chain) in the periplasm. Murein D,D-carboxypeptidase (murein5px4p) (periplasm) (EC 3.4.16.4), encoded by I6G65_RS02225.
- Two linked disacharide pentapeptide murein units (uncrosslinked, middle of chain) -> D-Alanyl-D-alanine + Two disacharide linked murein units, pentapeptide corsslinked tripeptide (A2pm->A2pm) (middle of chain) in the periplasm. Murein crosslinking transpeptidase 1B:(A2pm->A2pm) (periplasm), encoded by mrdA or WP_082052409.1.
- H2O + Two linked disacharide pentapeptide murein units (uncrosslinked, middle of chain) -> D-Alanine + Two linked disacharide pentapeptide and tetrapeptide murein units (uncrosslinked, middle of chain) in the periplasm. Murein D,D-carboxypeptidase (murein5p5p) (periplasm) (EC 3.4.16.4), encoded by I6G65_RS02225.
- H2O + Two linked disacharide pentapeptide and tetrapeptide murein units (uncrosslinked, middle of chain) -> D-Alanine + Two linked disacharide tetrapeptide murein units (uncrosslinked, middle of chain) in the periplasm. Murein D,D-carboxypeptidase (murein5p4p) (periplasm) (EC 3.4.16.4), encoded by I6G65_RS02225.
- H2O + Two linked disacharide tetrapeptide murein units (uncrosslinked, middle of chain) -> D-Alanine + Two linked disacharide tetrapeptide and tripeptide murein units (uncrosslinked, middle of chain) in the periplasm. Murein L,D-carboxypeptidase (murein4p4p) (periplasm) (EC 3.4.17.13), no gene assigned.
- Undecaprenyl-diphospho-N-acetylmuramoyl-(N-acetylglucosamine)-L-ala-D-glu-meso-2,6-diaminopimeloyl-D-ala-D-ala [cytosol] + Two linked disacharide pentapeptide murein units (uncrosslinked, middle of chain) [periplasm] -> H+ [cytosol] + Undecaprenyl diphosphate [cytosol] + Three linked disacharide pentapeptide murein units (uncrosslinked, middle of chain) [periplasm]. Murein polymerizing transglycosylase 2 (three linked units), encoded by WP_082052409.1 or (murJ and WP_082052409.1).
- Three linked disacharide pentapeptide murein units (uncrosslinked, middle of chain) -> 2 D-Alanine + Three disacharide linked murein units (pentapeptide crosslinked tetrapeptide (A2pm->D-ala) tetrapeptide corsslinked tetrapeptide (A2pm->D-ala)) (middle of chain) in the periplasm. Murein crosslinking transpeptidase 1A:(A2pm->D-ala) (periplasm), encoded by mrdA or I6G65_RS05085 or WP_082052409.1.
- H2O + Three disacharide linked murein units (pentapeptide crosslinked tetrapeptide (A2pm->D-ala) tetrapeptide corsslinked tetrapeptide (A2pm->D-ala)) (middle of chain) -> D-Alanine + Three disacharide linked murein units (tetrapeptide crosslinked tetrapeptide (A2pm->D-ala) & tetrapeptide corsslinked tetrapeptide (A2pm->D-ala)) (middle of chain) in the periplasm. Murein D,D-carboxypeptidase (murein5px4px4p) (periplasm) (EC 3.4.16.4), encoded by I6G65_RS02225.